One subsystem of GCF_000154205.1_ASM15420v1_genomic (zimmmermann-kogadeeva-group/GEMsembler), a genome-scale metabolic model of an organism or community that the file does not name: 7 reactions and 1 gene.

1. pyruvate:pyruvate acetaldehydetransferase (decarboxylating), EC 2.2.1.6, 4.1.3.18
   2 Pyruvate + H+ => CO2 + ALCTT  (cytosol)
   Genes: NZ_DS362242.1_140139_138433
   KEGG R00006; MetaNetX MNXR106335

2. 2-Acetolactate pyruvate-lyase (carboxylating), EC 2.2.1.6, 4.1.3.18
   ALCTT + TPP <=> Pyruvate + 2-Hydroxyethyl-ThPP  (cytosol)
   Genes: NZ_DS362242.1_140139_138433
   KEGG R03050; MetaNetX MNXR107912

3. pyruvate:thiamin diphosphate acetaldehydetransferase (decarboxylating), EC 2.2.1.6, 4.1.3.18
   Pyruvate + H+ + TPP => CO2 + 2-Hydroxyethyl-ThPP  (cytosol)
   Genes: NZ_DS362242.1_140139_138433
   KEGG R00014; MetaNetX MNXR102428

4. (S)-2-Aceto-2-hydroxybutanoate pyruvate-lyase (carboxylating), EC 2.2.1.6, 4.1.3.18
   2-Hydroxyethyl-ThPP + 2-Oxobutyrate <=> TPP + 2-Aceto-2-hydroxybutanoate  (cytosol)
   Genes: NZ_DS362242.1_140139_138433

5. (S)-2-Acetolactate pyruvate-lyase (carboxylating), EC 2.2.1.6, 4.1.3.18
   TPP + (2S)-2-hydroxy-2-methyl-3-oxobutanoate <=> Pyruvate + 2-Hydroxyethyl-ThPP  (cytosol)
   Genes: NZ_DS362242.1_140139_138433

6. pyruvate:2-oxobutanoate acetaldehydetransferase (decarboxylating), EC 2.2.1.6, 4.1.3.18
   Pyruvate + H+ + 2-Oxobutyrate => CO2 + 2-Aceto-2-hydroxybutanoate  (cytosol)
   Genes: NZ_DS362242.1_140139_138433

7. pyruvate:pyruvate acetaldehydetransferase (decarboxylating), EC 2.2.1.6, 4.1.3.18
   2 Pyruvate + H+ => CO2 + (2S)-2-hydroxy-2-methyl-3-oxobutanoate  (cytosol)
   Genes: NZ_DS362242.1_140139_138433

Subsystem: pyruvate fermentation to (S)-acetoin